filtered-Reactions.tbl (DriesClose/Validation-PaRMMoSaHN): C4 photosynthetic carbon assimilation cycle, NAD-ME type
Organism: an organism or community that the file does not name
11 reactions and 5 genes.

1. carbonate hydro-lyase (carbon-dioxide-forming) (rxn00102_c0), EC 4.2.1.1
   H+ + H2CO3 <-> H2O + CO2  (cytosol)

2. (S)-malate:NAD+ oxidoreductase (decarboxylating) (rxn00159_c0), EC 1.1.1.38
   NAD + L-Malate -> CO2 + Pyruvate + NADH  (cytosol)
   Genes: EABAIN_05255

3. L-Alanine:2-oxoglutarate aminotransferase (rxn00191_c0), EC 2.6.1.2
   2-Oxoglutarate + L-Alanine <-> Pyruvate + L-Glutamate  (cytosol)
   Genes: EABAIN_00975

4. L-Aspartate:2-oxoglutarate aminotransferase (rxn00260_c0), EC 2.6.1.1
   2-Oxoglutarate + L-Aspartate <-> L-Glutamate + Oxaloacetate  (cytosol)
   Genes: EABAIN_00200 or EABAIN_00975 or EABAIN_10010

5. L-Phenylalanine:2-oxoglutarate aminotransferase (rxn00493_c0), EC 2.6.1.1, 2.6.1.57, 2.6.1.27
   2-Oxoglutarate + L-Phenylalanine <-> L-Glutamate + Phenylpyruvate  (cytosol)
   Genes: EABAIN_00200 or EABAIN_00975 or EABAIN_10010

6. L-Tyrosine:2-oxoglutarate aminotransferase (rxn00527_c0), EC 2.6.1.1
   2-Oxoglutarate + L-Tyrosine <-> L-Glutamate + p-hydroxyphenylpyruvate  (cytosol)
   Genes: EABAIN_00200 or EABAIN_00975 or EABAIN_10010

7. L-Cysteine:2-oxoglutarate aminotransferase (rxn00647_c0), EC 2.6.1.1
   2-Oxoglutarate + L-Cysteine <-> L-Glutamate + Mercaptopyruvate  (cytosol)
   Genes: EABAIN_00200 or EABAIN_00975 or EABAIN_10010

8. L-Cysteate:2-oxoglutarate aminotransferase (rxn01757_c0), EC 2.6.1.1
   2-Oxoglutarate + L-Cysteate <-> L-Glutamate + 3-Sulfopyruvate  (cytosol)
   Genes: EABAIN_00200 or EABAIN_00975 or EABAIN_10010

9. 3-Sulfino-L-alanine:2-oxoglutarate aminotransferase (rxn01906_c0), EC 2.6.1.1
   2-Oxoglutarate + 3-Sulfinoalanine <-> L-Glutamate + 3-Sulfinopyruvate  (cytosol)
   Genes: EABAIN_00200 or EABAIN_00975 or EABAIN_10010

10. L-erythro-4-Hydroxyglutamate:2-oxoglutarate aminotransferase (rxn15507_c0), EC 2.6.1.1
   2-Oxoglutarate + (2S,4R)-2-amino-4-hydroxypentanedioate <-> L-Glutamate + (2R)-2-hydroxy-4-oxopentanedioate  (cytosol)
   Genes: EABAIN_00200 or EABAIN_00975 or EABAIN_10010

11. oxaloacetate carboxy-lyase (pyruvate-forming) (rxn00162_c0), EC 1.1.1.38
   H+ + Oxaloacetate -> CO2 + Pyruvate  (cytosol)
   Genes: EABAIN_03340

Genes: EABAIN_05255, EABAIN_03340, EABAIN_00975, EABAIN_00200, EABAIN_10010